# Citrate cycle (TCA cycle) - Stenotrophomonas sp. ASS1
KEGG pathway stes00020
Organism: Stenotrophomonas sp. ASS1 (Prokaryotes > Bacteria > other Gammaproteobacteria > Stenotrophomonas)
The steps and any description are KEGG's general ones. This genome's genes are matched to them by orthology.
Class: Metabolism > Carbohydrate metabolism

The citrate cycle (TCA cycle, Krebs cycle) is an important aerobic pathway for the final steps of the oxidation of carbohydrates and fatty acids. The cycle starts with acetyl-CoA, the activated form of acetate, derived from glycolysis and pyruvate oxidation for carbohydrates and from beta oxidation of fatty acids. The two-carbon acetyl group in acetyl-CoA is transferred to the four-carbon compound of oxaloacetate to form the six-carbon compound of citrate. In a series of reactions two carbons in citrate are oxidized to CO2 and the reaction pathway supplies NADH for use in the oxidative phosphorylation and other metabolic processes. The pathway also supplies important precursor metabolites including 2-oxoglutarate. At the end of the cycle the remaining four-carbon part is transformed back to oxaloacetate. According to the genome sequence data, many organisms seem to lack genes for the full cycle, but contain genes for specific segments.

Citrate cycle (TCA cycle, Krebs cycle) (module M00009, complete in this genome)
(1) Acetyl-CoA + Oxaloacetate <=> Citrate. Citrate + CoA <=> Acetyl-CoA + H2O + Oxaloacetate (R00351, EC 2.3.3.1, 2.3.3.5). Catalysed by citrate synthase: MG068_16770; 2-methylcitrate synthase: MG068_15630.
(2) Citrate <=> Isocitrate. Citrate <=> cis-Aconitate + H2O (R01325, EC 4.2.1.3). Catalysed by aconitate hydratase 2 / 2-methylisocitrate dehydratase: acnB (MG068_09810); aconitate hydratase A / 2-methylisocitrate dehydratase: acnA (MG068_09795). Then: Isocitrate <=> cis-Aconitate + H2O (R01900, EC 4.2.1.3). Catalysed by aconitate hydratase 2 / 2-methylisocitrate dehydratase: acnB; aconitate hydratase A / 2-methylisocitrate dehydratase: acnA. Alternatively: Citrate <=> Isocitrate (R01324, EC 4.2.1.3). Catalysed by aconitate hydratase 2 / 2-methylisocitrate dehydratase: acnB; aconitate hydratase A / 2-methylisocitrate dehydratase: acnA.
(3) Isocitrate => 2-Oxoglutarate. Isocitrate + NADP+ <=> Oxalosuccinate + NADPH + H+ (R01899, EC 1.1.1.42). Catalysed by isocitrate dehydrogenase: MG068_19060. Then: Oxalosuccinate <=> 2-Oxoglutarate + CO2 (R00268, EC 1.1.1.42). Catalysed by isocitrate dehydrogenase: MG068_19060. Alternatively: Isocitrate + NADP+ <=> 2-Oxoglutarate + CO2 + NADPH + H+ (R00267, EC 1.1.1.42). Catalysed by isocitrate dehydrogenase: MG068_19060. Alternatively: Isocitrate + NAD+ <=> 2-Oxoglutarate + CO2 + NADH + H+ (R00709, EC 1.1.1.41). Catalysed by isocitrate dehydrogenase (NAD+): MG068_04145.
(4) 2-Oxoglutarate + Enzyme N6-(lipoyl)lysine => [Dihydrolipoyllysine-residue succinyltransferase] S-succinyldihydrolipoyllysine. 2-Oxoglutarate + Thiamin diphosphate <=> 3-Carboxy-1-hydroxypropyl-ThPP + CO2 (R00621, EC 1.2.4.2). Catalysed by 2-oxoglutarate dehydrogenase E1 component: MG068_13620. Then: 3-Carboxy-1-hydroxypropyl-ThPP + Enzyme N6-(lipoyl)lysine <=> [Dihydrolipoyllysine-residue succinyltransferase] S-succinyldihydrolipoyllysine + Thiamin diphosphate (R03316, EC 1.2.4.2). Catalysed by 2-oxoglutarate dehydrogenase E1 component: MG068_13620. Alternatively: 2-Oxoglutarate + Enzyme N6-(lipoyl)lysine <=> [Dihydrolipoyllysine-residue succinyltransferase] S-succinyldihydrolipoyllysine + CO2 (R01700, EC 1.2.4.2). Catalysed by 2-oxoglutarate dehydrogenase E1 component: MG068_13620.
(5) [Dihydrolipoyllysine-residue succinyltransferase] S-succinyldihydrolipoyllysine <=> Succinyl-CoA + Enzyme N6-(dihydrolipoyl)lysine. Succinyl-CoA + Enzyme N6-(dihydrolipoyl)lysine <=> CoA + [Dihydrolipoyllysine-residue succinyltransferase] S-succinyldihydrolipoyllysine (R02570, EC 2.3.1.61). Catalysed by 2-oxoglutarate dehydrogenase E2 component (dihydrolipoamide succinyltransferase): sucB (MG068_13625).
(6) Enzyme N6-(dihydrolipoyl)lysine <=> Enzyme N6-(lipoyl)lysine. Enzyme N6-(dihydrolipoyl)lysine + NAD+ <=> Enzyme N6-(lipoyl)lysine + NADH + H+ (R07618, EC 1.8.1.4). Catalysed by dihydrolipoyl dehydrogenase: lpdA (MG068_13630), lpdA (MG068_18210).
(7) Succinyl-CoA <=> Succinate. ATP + Succinate + CoA <=> ADP + Orthophosphate + Succinyl-CoA (R00405, EC 6.2.1.5). Catalysed by succinyl-CoA synthetase alpha subunit: MG068_16330; succinyl-CoA synthetase beta subunit: MG068_16335. Alternatively: Succinyl-CoA + Acetate <=> Acetyl-CoA + Succinate (R10343, EC 2.8.3.18). Catalysed by succinyl-CoA:acetate CoA-transferase: MG068_01780.
(8) Succinate <=> Fumarate. Quinone + Succinate <=> Hydroquinone + Fumarate (R02164, EC 1.3.5.1). Catalysed by succinate dehydrogenase flavoprotein subunit: MG068_07865; succinate dehydrogenase iron-sulfur subunit: MG068_07870; succinate dehydrogenase cytochrome b subunit: sdhC (MG068_07855); succinate dehydrogenase membrane anchor subunit: sdhD (MG068_07860).
(9) Fumarate <=> (S)-Malate. (S)-Malate <=> Fumarate + H2O (R01082, EC 4.2.1.2). Catalysed by fumarate hydratase, class I: MG068_13750; fumarate hydratase, class II: MG068_13595.
(10) (S)-Malate => Oxaloacetate. (S)-Malate + NAD+ <=> Oxaloacetate + NADH + H+ (R00342, EC 1.1.1.37). Catalysed by malate dehydrogenase: MG068_03945. Alternatively: (S)-Malate + Quinone <=> Oxaloacetate + Hydroquinone (R00361, EC 1.1.5.4). Catalysed by malate dehydrogenase (quinone): mqo (MG068_05380).

Pyruvate oxidation, pyruvate => acetyl-CoA (module M00307, complete in this genome)
(1) Pyruvate + Thiamin diphosphate => 2-(alpha-Hydroxyethyl)thiamine diphosphate. Pyruvate + Thiamin diphosphate <=> 2-(alpha-Hydroxyethyl)thiamine diphosphate + CO2 (R00014, EC 1.2.4.1). Catalysed by pyruvate dehydrogenase E1 component: aceE (MG068_01850), aceE (MG068_07575).
(2) 2-(alpha-Hydroxyethyl)thiamine diphosphate + Enzyme N6-(lipoyl)lysine <=> [Dihydrolipoyllysine-residue acetyltransferase] S-acetyldihydrolipoyllysine + Thiamin diphosphate (R03270, EC 1.2.4.1). Catalysed by pyruvate dehydrogenase E1 component: aceE.
(3) [Dihydrolipoyllysine-residue acetyltransferase] S-acetyldihydrolipoyllysine <=> Acetyl-CoA + Enzyme N6-(dihydrolipoyl)lysine. Acetyl-CoA + Enzyme N6-(dihydrolipoyl)lysine <=> CoA + [Dihydrolipoyllysine-residue acetyltransferase] S-acetyldihydrolipoyllysine (R02569, EC 2.3.1.12). Catalysed by pyruvate dehydrogenase E2 component (dihydrolipoyllysine-residue acetyltransferase): aceF (MG068_18215).
* Alternative to steps 1-3: Pyruvate => Acetyl-CoA. Pyruvate + CoA + NAD+ <=> Acetyl-CoA + CO2 + NADH + H+ (R00209, EC 1.2.1.104). Catalysed by pyruvate dehydrogenase E1 component: aceE; dihydrolipoyl dehydrogenase: lpdA; pyruvate dehydrogenase E2 component (dihydrolipoyllysine-residue acetyltransferase): aceF.
(4) Enzyme N6-(dihydrolipoyl)lysine <=> Enzyme N6-(lipoyl)lysine. Reaction R07618 (lpdA), as in step 6 of module M00009.

Compounds on the reference map, across all species
Pyruvate; Acetyl-CoA; 2-Oxoglutarate; Oxaloacetate; Succinate; Thiamin diphosphate; Phosphoenolpyruvate; Succinyl-CoA; Fumarate; (S)-Malate; Citrate; Isocitrate; cis-Aconitate; 2-(alpha-Hydroxyethyl)thiamine diphosphate; Oxalosuccinate; 3-Carboxy-1-hydroxypropyl-ThPP; Enzyme N6-(lipoyl)lysine; Enzyme N6-(dihydrolipoyl)lysine; [Dihydrolipoyllysine-residue succinyltransferase] S-succinyldihydrolipoyllysine; [Dihydrolipoyllysine-residue acetyltransferase] S-acetyldihydrolipoyllysine

Modules complete in this genome
* Citrate cycle, first carbon oxidation, oxaloacetate => 2-oxoglutarate (M00010)
* Citrate cycle, second carbon oxidation, 2-oxoglutarate => oxaloacetate (M00011)
* Citrate cycle (TCA cycle, Krebs cycle) (M00009)
* Pyruvate oxidation, pyruvate => acetyl-CoA (M00307)
* Methylcitrate cycle (M00982)

Related pathways
* Glycolysis / Gluconeogenesis; Ascorbate and aldarate metabolism; Fatty acid biosynthesis; Fatty acid degradation; Oxidative phosphorylation; Arginine biosynthesis; Alanine, aspartate and glutamate metabolism; Valine, leucine and isoleucine degradation; Tyrosine metabolism; D-Amino acid metabolism; Glyoxylate and dicarboxylate metabolism
